One subsystem of iIS312 (BioModels MODEL2408050002), a genome-scale metabolic model of an unnamed organism: 10 reactions and 11 genes.
The model assigns no subsystems; reactions are grouped by the KEGG pathway of their KEGG reaction, so a group may be only a fragment of its pathway.

reaction | equation | compartment | EC | gene rule | PMID
Succinate  CoA ligase  ADP forming | ATP C10H12N5O13P3 + Coenzyme A + Succinate <=> ADP C10H12N5O10P2 + Phosphate + Succinyl-CoA | mitochondria | 6.2.1.5 | TCDM_08325 | -
Isocitrate dehydrogenase  NADP | Isocitrate + Nicotinamide adenine dinucleotide phosphate => 2-Oxoglutarate + CO2 + Nicotinamide adenine dinucleotide phosphate - reduced | mitochondria | 1.1.1.42 | TCDM_07659 | -
Succinate dehydrogenase | Flavin adenine dinucleotide oxidized + Succinate <=> Flavin adenine dinucleotide reduced + Fumarate | mitochondria | 1.3.5.1 | TCDM_06962 | -
Fumarase  mitochondrial | Fumarate + H2O <=> L-Malate | mitochondria | 4.2.1.2 | TCDM_06503 | -
Malate dehydrogenase  mitochondrial | L-Malate + Nicotinamide adenine dinucleotide <=> H+ + Nicotinamide adenine dinucleotide - reduced + Oxaloacetate | mitochondria | 1.1.1.37, 1.1.1.299 | TCDM_04024 | -
Malate dehydrogenase  peroxisomal | L-Malate + Nicotinamide adenine dinucleotide <=> H+ + Nicotinamide adenine dinucleotide - reduced + Oxaloacetate | peroxisome/glyoxysome | 1.1.1.37, 1.1.1.299 | TCDM_04026 or TCDM_10378 | -
Fumarase | Fumarate + H2O <=> L-Malate | cytosol | 4.2.1.2 | TCDM_00874 | -
Malate dehydrogenase | L-Malate + Nicotinamide adenine dinucleotide <=> H+ + Nicotinamide adenine dinucleotide - reduced + Oxaloacetate | cytosol | 1.1.1.37, 1.1.1.299 | TCDM_07857 | -
Acetyl CoA synthetase | Acetate + ATP C10H12N5O13P3 + Coenzyme A => Acetyl-CoA + AMP + Diphosphate | mitochondria | 6.2.1.1 | TCDM_08350 | -
Acetyl Coa carboxylase  mitochondrial | Acetyl-CoA + ATP C10H12N5O13P3 + Bicarbonate <=> ADP C10H12N5O10P2 + H+ + Malonyl CoA + Phosphate | mitochondria | 6.4.1.2 | TCDM_08578 | -

Genes: TCDM_08325, TCDM_06503, TCDM_07659, TCDM_06962, TCDM_04024, TCDM_04026, TCDM_10378, TCDM_00874, TCDM_08578, TCDM_07857, TCDM_08350

Subsystem: Carbon fixation pathways in prokaryotes